One subsystem of GCA_036503815.1 (dienerlab/2026_strain_course), a genome-scale metabolic model of an organism or community that the file does not name: 3 reactions and 1 gene.

reaction | equation | compartment | EC | gene rule | PMID
Formate:tetrahydrofolate ligase (ADP-forming) | ATP + Formate + Tetrahydrofolate => Phosphate + ADP + 10-Formyltetrahydrofolate | cytosol | 6.3.4.3 | - | -
5,10-Methenyltetrahydrofolate 5-hydrolase(decyclizing) | H2O + 5-10-Methenyltetrahydrofolate <=> H+ + 10-Formyltetrahydrofolate | cytosol | 3.5.4.9 | AP027764_1_3278 | -
5,10-methylenetetrahydrofolate:NADP+ oxidoreductase | NADP + 5-10-Methylenetetrahydrofolate <=> NADPH + 5-10-Methenyltetrahydrofolate | cytosol | 1.5.1.5 | AP027764_1_3278 | -

Subsystem: reductive acetyl coenzyme A pathway I (homoacetogenic bacteria)